Terpenoid backbone biosynthesis in Synechocystis sp. PCC 6803
Subsystem of all_models_refined (auz107/DS_Lab), a genome-scale metabolic model of Synechocystis sp. PCC 6803. It holds 9 reactions and 7 genes.

1. 4-(cytidine 5'-diphospho)-2-C-methyl-D-erythritol kinase, EC 2.7.1.148
   ATP + 4-(cytidine 5'-diphospho)-2-C-methyl-D-erythritol → ADP + H+ + 2-phospho-4-(cytidine 5'-diphospho)-2-C-methyl-D-erythritol  (cytosol)
   Genes: sll0711

2. 2-C-methyl-D-erythritol 2,4-cyclodiphosphate synthase, EC 4.6.1.12
   2-phospho-4-(cytidine 5'-diphospho)-2-C-methyl-D-erythritol → CMP + 2-C-methyl-D-erythritol 2,4-cyclodiphosphate  (cytosol)
   Genes: slr1542

3. 2C-methyl-D-erythritol 2,4 cyclodiphosphate dehydratase
   NADPH + 2-C-methyl-D-erythritol 2,4-cyclodiphosphate → H2O + NADP+ + 1-hydroxy-2-methyl-2-(E)-butenyl 4-diphosphate  (cytosol)
   Genes: slr2136

4. 1-hydroxy-2-methyl-2-(E)-butenyl 4-diphosphate reductase (dmpp), EC 1.17.1.2
   H+ + NADPH + 1-hydroxy-2-methyl-2-(E)-butenyl 4-diphosphate → H2O + NADP+ + Dimethylallyl diphosphate  (cytosol)
   Genes: slr0348

5. dimethylallyltranstransferase, EC 2.5.1.1
   Dimethylallyl diphosphate + Isopentenyl diphosphate → Diphosphate + Geranyl diphosphate  (cytosol)
   Genes: slr0739

6. 1-hydroxy-2-methyl-2-(E)-butenyl 4-diphosphate reductase (ipdp), EC 1.17.1.2
   H+ + NADPH + 1-hydroxy-2-methyl-2-(E)-butenyl 4-diphosphate → H2O + NADP+ + Isopentenyl diphosphate  (cytosol)
   Genes: slr0348

7. decaprenyl synthase, EC 2.5.1.91
   Farnesyl diphosphate + 7 Isopentenyl diphosphate → 7 Diphosphate + all trans Decaprenyl diphosphate  (cytosol)
   Genes: sll0506

8. undecaprenyl-diphosphate synthase
   Isopentenyl diphosphate + all trans Decaprenyl diphosphate → Diphosphate + Undecaprenyl diphosphate  (cytosol)
   Genes: sll0506

9. geranylgeranyl diphosphate reductase, EC 1.3.1.83
   3 H+ + 3 NADPH + Geranylgeranyl diphosphate → 3 NADP+ + Phytyl diphosphate  (cytosol)
   Genes: sll1091

Genes: sll0711, slr0348, slr2136, slr1542, sll0506, slr0739, sll1091